Valine, leucine and isoleucine biosynthesis - Gluconobacter oxydans DSM 3504
KEGG pathway goy00290
Organism: Gluconobacter oxydans DSM 3504 (Prokaryotes > Bacteria > Alphaproteobacteria > Gluconobacter)
Derived from the reference map by orthology, which does not show that the pathway is active here.
Class: Metabolism > Amino acid metabolism

[Valine/isoleucine biosynthesis, pyruvate => valine / 2-oxobutanoate => isoleucine (module M00019, complete in this genome)]
Step 1: Pyruvate => (S)-2-Acetolactate. (S)-2-Acetolactate + CO2 <=> 2 Pyruvate (R00226, EC 2.2.1.6). Catalysed by acetolactate synthase I/II/III large subunit: ilvI (GLS_c11560); acetolactate synthase I/III small subunit: ilvH (GLS_c11570).
Step 2: (S)-2-Acetolactate <=> 3-Hydroxy-3-methyl-2-oxobutanoic acid (R05071, EC 1.1.1.86). Catalysed by ketol-acid reductoisomerase: ilvC (GLS_c11580).
Step 3: 3-Hydroxy-3-methyl-2-oxobutanoic acid <=> (R)-2,3-Dihydroxy-3-methylbutanoate. (R)-2,3-Dihydroxy-3-methylbutanoate + NADP+ <=> 3-Hydroxy-3-methyl-2-oxobutanoic acid + NADPH + H+ (R04440, EC 1.1.1.86). Catalysed by ketol-acid reductoisomerase: ilvC.
Alternative to steps 2-3: (S)-2-Acetolactate => (R)-2,3-Dihydroxy-3-methylbutanoate. (R)-2,3-Dihydroxy-3-methylbutanoate + NADP+ <=> (S)-2-Acetolactate + NADPH + H+ (R04439, EC 1.1.1.86). Catalysed by ketol-acid reductoisomerase: ilvC.
Step 4: (R)-2,3-Dihydroxy-3-methylbutanoate => 3-Methyl-2-oxobutanoic acid. (R)-2,3-Dihydroxy-3-methylbutanoate <=> 3-Methyl-2-oxobutanoic acid + H2O (R04441, EC 4.2.1.9). Catalysed by dihydroxy-acid dehydratase: ilvD (GLS_c25250).
Step 5: 3-Methyl-2-oxobutanoic acid => L-Valine. L-Valine + 2-Oxoglutarate <=> 3-Methyl-2-oxobutanoic acid + L-Glutamate (R01214, EC 2.6.1.42). Catalysed by branched-chain amino acid aminotransferase: GLS_c04670.
Step 6: New starting compound: 2-Oxobutanoate => (S)-2-Aceto-2-hydroxybutanoate. Pyruvate + 2-Oxobutanoate <=> (S)-2-Aceto-2-hydroxybutanoate + CO2 (R08648, EC 2.2.1.6). Catalysed by acetolactate synthase I/II/III large subunit: ilvI; acetolactate synthase I/III small subunit: ilvH.
Step 7: (S)-2-Aceto-2-hydroxybutanoate <=> (R)-3-Hydroxy-3-methyl-2-oxopentanoate (R05069, EC 1.1.1.86). Catalysed by ketol-acid reductoisomerase: ilvC.
Step 8: (R)-3-Hydroxy-3-methyl-2-oxopentanoate <=> (R)-2,3-Dihydroxy-3-methylpentanoate. (R)-2,3-Dihydroxy-3-methylpentanoate + NADP+ <=> (R)-3-Hydroxy-3-methyl-2-oxopentanoate + NADPH + H+ (R05068, EC 1.1.1.86). Catalysed by ketol-acid reductoisomerase: ilvC.
Step 9: (R)-2,3-Dihydroxy-3-methylpentanoate => (S)-3-Methyl-2-oxopentanoic acid. (R)-2,3-Dihydroxy-3-methylpentanoate <=> (S)-3-Methyl-2-oxopentanoic acid + H2O (R05070, EC 4.2.1.9). Catalysed by dihydroxy-acid dehydratase: ilvD.
Step 10: (S)-3-Methyl-2-oxopentanoic acid => L-Isoleucine. L-Isoleucine + 2-Oxoglutarate <=> (S)-3-Methyl-2-oxopentanoic acid + L-Glutamate (R02199, EC 2.6.1.42). Catalysed by branched-chain amino acid aminotransferase: GLS_c04670.

[Leucine biosynthesis, 2-oxoisovalerate => 2-oxoisocaproate (module M00432, complete in this genome)]
Step 1: 3-Methyl-2-oxobutanoic acid + Acetyl-CoA => alpha-Isopropylmalate. alpha-Isopropylmalate + CoA <=> Acetyl-CoA + 3-Methyl-2-oxobutanoic acid + H2O (R01213, EC 2.3.3.13). Catalysed by 2-isopropylmalate synthase: leuA (GLS_c18520).
Step 2: alpha-Isopropylmalate <=> (2R,3S)-3-Isopropylmalate. alpha-Isopropylmalate <=> 2-Isopropylmaleate + H2O (R03968, EC 4.2.1.33). Catalysed by 3-isopropylmalate/(R)-2-methylmalate dehydratase large subunit: leuC (GLS_c02190); 3-isopropylmalate/(R)-2-methylmalate dehydratase small subunit: leuD (GLS_c02180). Then: (2R,3S)-3-Isopropylmalate <=> 2-Isopropylmaleate + H2O (R04001, EC 4.2.1.33). Catalysed by 3-isopropylmalate/(R)-2-methylmalate dehydratase large subunit: leuC; 3-isopropylmalate/(R)-2-methylmalate dehydratase small subunit: leuD.
Step 3: (2R,3S)-3-Isopropylmalate => 4-Methyl-2-oxopentanoate. (2R,3S)-3-Isopropylmalate + NAD+ <=> (2S)-2-Isopropyl-3-oxosuccinate + NADH + H+ (R04426, EC 1.1.1.85). Catalysed by 3-isopropylmalate dehydrogenase: leuB (GLS_c02170). Then: 4-Methyl-2-oxopentanoate + CO2 <=> (2S)-2-Isopropyl-3-oxosuccinate (R01652). Non-enzymatic.

[Isoleucine biosynthesis, pyruvate => 2-oxobutanoate (module M00535, partly present)]
Step 1: Pyruvate => (R)-2-Methylmalate. Reaction R07399. No gene is listed for this step.
Step 2: (R)-2-Methylmalate => 2-Methylmaleate. (R)-2-Methylmalate <=> 2-Methylmaleate + H2O (R03896, EC 4.2.1.35). Catalysed by 3-isopropylmalate/(R)-2-methylmalate dehydratase large subunit: leuC; 3-isopropylmalate/(R)-2-methylmalate dehydratase small subunit: leuD.
Step 3: 2-Methylmaleate => D-erythro-3-Methylmalate. 2-Methylmaleate + H2O <=> D-erythro-3-Methylmalate (R03898, EC 4.2.1.35). Catalysed by 3-isopropylmalate/(R)-2-methylmalate dehydratase large subunit: leuC; 3-isopropylmalate/(R)-2-methylmalate dehydratase small subunit: leuD.
Step 4: D-erythro-3-Methylmalate => 2-Oxobutanoate. 2-Oxobutanoate + CO2 + NADH + H+ <=> D-erythro-3-Methylmalate + NAD+ (R00994, EC 1.1.1.85). Catalysed by 3-isopropylmalate dehydrogenase: leuB.

[Further reactions]
L-Threonine => 2-Oxobutanoate. L-Threonine <=> 2-Oxobutanoate + Ammonia (R00996, EC 4.3.1.19). Catalysed by threonine dehydratase: tdcB (GLS_c03470).
L-Leucine <=> 4-Methyl-2-oxopentanoate. L-Leucine + 2-Oxoglutarate <=> 4-Methyl-2-oxopentanoate + L-Glutamate (R01090, EC 2.6.1.42). Catalysed by branched-chain amino acid aminotransferase: GLS_c04670.

[Compounds on the reference map, across all species]
Pyruvate; Acetyl-CoA; 2-Oxobutanoate; L-Leucine; 3-Methyl-2-oxobutanoic acid; L-Valine; L-Threonine; 4-Methyl-2-oxopentanoate; L-Isoleucine; (S)-3-Methyl-2-oxopentanoic acid; 2-Methylmaleate; alpha-Isopropylmalate; (R)-2-Methylmalate; 2-Isopropylmaleate; 3-Hydroxy-3-methyl-2-oxobutanoic acid; (2S)-2-Isopropyl-3-oxosuccinate; (R)-2,3-Dihydroxy-3-methylbutanoate; (2R,3S)-3-Isopropylmalate; (S)-2-Aceto-2-hydroxybutanoate; (R)-2,3-Dihydroxy-3-methylpentanoate; (S)-2-Acetolactate; D-erythro-3-Methylmalate; (R)-3-Hydroxy-3-methyl-2-oxopentanoate

[Modules complete in this genome]
Valine/isoleucine biosynthesis, pyruvate => valine / 2-oxobutanoate => isoleucine (M00019)
Isoleucine biosynthesis, threonine => 2-oxobutanoate => isoleucine (M00570)
Leucine biosynthesis, 2-oxoisovalerate => 2-oxoisocaproate (M00432)

[Related pathways]
Glycine, serine and threonine metabolism; Valine, leucine and isoleucine degradation; Pyruvate metabolism
